SRR9220658.asm1 (Gibbons-Lab/2021_microbiome_course_data): Glycerophospholipid metabolism (part 1 of 2)
Organism: an organism or community that the file does not name
161 reactions and 29 genes.
The model file names no subsystems; reactions are grouped by the subsystem or pathway that their identifiers have in BiGG, VMH, KEGG or MetaCyc, so a group may be only a fragment of its pathway.

- 2-Acyl-sn-glycero-3-phosphoglycerol (n-C16:1) + Cis-hexadec-9-enoyl-[acyl-carrier protein] (n-C16:1) → Acyl carrier protein + Phosphatidylglycerol (dihexadec-9-enoyl, n-C16:1) in the cytosol. 2 acyl acyl carrier protein glycerophospho glycerol acyltransferase  n C160, encoded by k141_145_165.
- 2-Acyl-sn-glycero-3-phosphoethanolamine (n-C16:1) + Cis-hexadec-9-enoyl-[acyl-carrier protein] (n-C16:1) → Acyl carrier protein + Phosphatidylethanolamine (dihexadec-9enoyl, n-C16:1) in the cytosol. 2 acyl acyl carrier protein glycerophospho glycerol acyltransferase  n C160, encoded by k141_145_165.
- 2-Acyl-sn-glycero-3-phosphoethanolamine (n-C14:0) + ATP + Tetradecanoate (n-C14:0) → AMP + Phosphatidylethanolamine (ditetradecanoyl, n-C14:0) + Diphosphate in the cytosol. 2-acyl-glycerophospho-ethanolamine acyltransferase (n-C14:0), encoded by k141_145_164. MetaNetX MNXR94758.
- 2-Acyl-sn-glycero-3-phosphoethanolamine (n-C16:0) + ATP + Hexadecanoate (n-C16:0) → AMP + Phosphatidylethanolamine (dihexadecanoyl, n-C16:0) + Diphosphate in the cytosol. 2-acyl-glycerophospho-ethanolamine acyltransferase (n-C16:0) (EC 2.3.1.40), encoded by k141_145_164. MetaNetX MNXR94760.
- 2-Acyl-sn-glycero-3-phosphoethanolamine (n-C18:0) + ATP + Octadecanoate (n-C18:0) → AMP + Phosphatidylethanolamine (dioctadecanoyl, n-C18:0) + Diphosphate in the cytosol. 2-acyl-glycerophospho-ethanolamine acyltransferase (n-C18:0) (EC 2.3.1.40), encoded by k141_145_164. MetaNetX MNXR94762.
- 2-Acyl-sn-glycero-3-phosphoethanolamine (n-C18:1) + ATP + Octadecenoate (n-C18:1) → AMP + Phosphatidylethanolamine (dioctadec-11-enoyl, n-C18:1) + Diphosphate in the cytosol. 2-acyl-glycerophospho-ethanolamine acyltransferase (n-C18:1), encoded by k141_145_164. MetaNetX MNXR94763.
- 2-Acyl-sn-glycero-3-phosphoglycerol (n-C14:0) + ATP + Tetradecanoate (n-C14:0) → AMP + Phosphatidylglycerol (ditetradecanoyl, n-C14:0) + Diphosphate in the cytosol. 2-acyl-glycerophospho-glycerol acyltransferase (n-C14:0), encoded by k141_145_164. MetaNetX MNXR94772.
- 2-Acyl-sn-glycero-3-phosphoglycerol (n-C16:0) + ATP + Hexadecanoate (n-C16:0) → AMP + Phosphatidylglycerol (dihexadecanoyl, n-C16:0) + Diphosphate in the cytosol. 2-acyl-glycerophospho-glycerol acyltransferase (n-C16:0), encoded by k141_145_164. MetaNetX MNXR94774.
- 2-Acyl-sn-glycero-3-phosphoglycerol (n-C18:0) + ATP + Octadecanoate (n-C18:0) → AMP + Phosphatidylglycerol (dioctadecanoyl, n-C18:0) + Diphosphate in the cytosol. 2-acyl-glycerophospho-glycerol acyltransferase (n-C18:0), encoded by k141_145_164. MetaNetX MNXR94776.
- 2-Acyl-sn-glycero-3-phosphoglycerol (n-C18:1) + ATP + Octadecenoate (n-C18:1) → AMP + Phosphatidylglycerol (dioctadec-11-enoyl, n-C18:1) + Diphosphate in the cytosol. 2-acyl-glycerophospho-glycerol acyltransferase (n-C18:1), encoded by k141_145_164. MetaNetX MNXR94777.
- Dodecanoyl-ACP (n-C12:0ACP) + H+ + Phosphate → Acyl carrier protein + Dodecanoly-phosphate (n-C12:0) in the cytosol. Acyl-(acyl carrier protein):phosphate acyltransferase (C12:0), encoded by k141_147_6 or (k141_147_2 and k141_147_6). MetaNetX MNXR95395.
- Dodecanoly-phosphate (n-C12:0) + Glycerol 3-phosphate → 1-dodecanoyl-sn-glycerol 3-phosphate + H+ + Phosphate in the cytosol. Acyl-phosphate:glycerol-3-phosphate acyltransferase (C12:0), encoded by k141_123_49. MetaNetX MNXR95869.
- 1-dodecanoyl-sn-glycerol 3-phosphate + Dodecanoyl-ACP (n-C12:0ACP) → Acyl carrier protein + 1,2-didodecanoyl-sn-glycerol 3-phosphate in the cytosol. 1-tetradecanoyl-sn-glycerol 3-phosphate O-acyltransferase (n-C12:0) (EC 2.3.1.51), encoded by k141_123_12. MetaNetX MNXR95558.
- CTP + H+ + 1,2-didodecanoyl-sn-glycerol 3-phosphate → CDP-1,2-didodecanoylglycerol + Diphosphate in the cytosol. CDP-diacylglycerol synthetase (n-C12:0) (EC 2.7.7.41), encoded by k141_168_337 or k141_27_97. MetaNetX MNXR97154.
- CDP-1,2-didodecanoylglycerol + H2O → CMP + 2 H+ + 1,2-didodecanoyl-sn-glycerol 3-phosphate in the cytosol. CDP-Diacylglycerol pyrophostatase (n-C12:0) (EC 3.6.1.26), encoded by k141_167_85. MetaNetX MNXR96500.
- H2O + 1,2-didodecanoyl-sn-glycerol 3-phosphate → 1,2-Diacyl-sn-glycerol (didodecanoyl, n-C12:0) + Phosphate in the cytosol. Phosphatidate phosphatase (n-C12:0), encoded by k141_27_26. MetaNetX MNXR102347.
- 1,2-Diacyl-sn-glycerol (didodecanoyl, n-C12:0) + ATP → ADP + H+ + 1,2-didodecanoyl-sn-glycerol 3-phosphate in the cytosol. Diacylglycerol kinase (n-C12:0), encoded by k141_169_37. MetaNetX MNXR97091.
- CDP-1,2-didodecanoylglycerol + Glycerol 3-phosphate → CMP + H+ + Phosphatidylglycerophosphate (didodecanoyl, n-C12:0) in the cytosol. Phosphatidylglycerol synthase (n-C12:0) (EC 2.7.8.5), encoded by k141_93_298. MetaNetX MNXR102589.
- H2O + Phosphatidylglycerophosphate (didodecanoyl, n-C12:0) → Phosphatidylglycerol (didodecanoyl, n-C12:0) + Phosphate in the cytosol. Phosphatidylglycerol phosphate phosphatase (n-C14:0) (EC 3.1.3.27), encoded by k141_203_76 or k141_27_26. MetaNetX MNXR102560.
- CDP-1,2-didodecanoylglycerol + L-Serine → CMP + H+ + Phosphatidylserine (didodecanoyl, n-C12:0) in the cytosol. Phosphatidylserine syntase (n-C12:0) (EC 2.7.8.8), encoded by k141_26_3. MetaNetX MNXR103266.
- H+ + Phosphatidylserine (didodecanoyl, n-C12:0) → CO2 + Phosphatidylethanolamine (didodecanoyl, n-C12:0) in the cytosol. Phosphatidylserine decarboxylase (n-C12:0) (EC 4.1.1.65), encoded by k141_169_151. MetaNetX MNXR103229.
- Dodecanoly-phosphate (n-C12:0) + H2O → Dodecanoate (n-C12:0) + 2 H+ + Phosphate in the cytosol. Acylphosphatase (C12:0), encoded by k141_161_99. MetaNetX MNXR95876.
- 2-Acyl-sn-glycero-3-phosphoethanolamine (n-C12:0) + ATP + Dodecanoate (n-C12:0) → AMP + Phosphatidylethanolamine (didodecanoyl, n-C12:0) + Diphosphate in the cytosol. 2-acyl-glycerophospho-ethanolamine acyltransferase (n-C12:0), encoded by k141_145_164. MetaNetX MNXR94757.
- 2-Acyl-sn-glycero-3-phosphoglycerol (n-C12:0) + ATP + Dodecanoate (n-C12:0) → AMP + Phosphatidylglycerol (didodecanoyl, n-C12:0) + Diphosphate in the cytosol. 2-acyl-glycerophospho-glycerol acyltransferase (n-C12:0), encoded by k141_145_164. MetaNetX MNXR94771.
- H+ + Phosphate + Cis-tetradec-7-enoyl-[acyl-carrier protein] (n-C14:1) → Acyl carrier protein + Tetradecanoyl-phosphate (n-C14:1) in the cytosol. Acyl-(acyl carrier protein):phosphate acyltransferase (C14:1), encoded by k141_147_6 or (k141_147_2 and k141_147_6). MetaNetX MNXR95397.
- Glycerol 3-phosphate + Tetradecanoyl-phosphate (n-C14:1) → 1-tetradec-7-enoyl-sn-glycerol 3-phosphate + H+ + Phosphate in the cytosol. Acyl-phosphate:glycerol-3-phosphate acyltransferase (C14:1), encoded by k141_123_49. MetaNetX MNXR95871.
- 1-tetradec-7-enoyl-sn-glycerol 3-phosphate + Cis-tetradec-7-enoyl-[acyl-carrier protein] (n-C14:1) → Acyl carrier protein + 1,2-ditetradec-7-enoyl-sn-glycerol 3-phosphate in the cytosol. 1-tetradec-7-enoyl-sn-glycerol 3-phosphate O-acyltransferase (n-C14:1) (EC 2.3.1.51), encoded by k141_123_12. MetaNetX MNXR95560.
- CTP + H+ + 1,2-ditetradec-7-enoyl-sn-glycerol 3-phosphate → CDP-1,2-ditetradec-7-enoylglycerol + Diphosphate in the cytosol. CDP-diacylglycerol synthetase (n-C14:1) (EC 2.7.7.41), encoded by k141_168_337 or k141_27_97. MetaNetX MNXR97156.
- CDP-1,2-ditetradec-7-enoylglycerol + H2O → CMP + 2 H+ + 1,2-ditetradec-7-enoyl-sn-glycerol 3-phosphate in the cytosol. CDP-Diacylglycerol pyrophostatase (n-C14:1) (EC 3.6.1.26), encoded by k141_167_85. MetaNetX MNXR96502.
- H2O + 1,2-ditetradec-7-enoyl-sn-glycerol 3-phosphate → 1,2-Diacyl-sn-glycerol (ditetradec-7-enoyl, n-C14:1) + Phosphate in the cytosol. Phosphatidate phosphatase (n-C14:1), encoded by k141_27_26. MetaNetX MNXR102349.
- 1,2-Diacyl-sn-glycerol (ditetradec-7-enoyl, n-C14:1) + ATP → ADP + H+ + 1,2-ditetradec-7-enoyl-sn-glycerol 3-phosphate in the cytosol. Diacylglycerol kinase (n-C14:1), encoded by k141_169_37. MetaNetX MNXR97093.
- CDP-1,2-ditetradec-7-enoylglycerol + Glycerol 3-phosphate → CMP + H+ + Phosphatidylglycerophosphate (ditetradec-7-enoyl, n-C14:1) in the cytosol. Phosphatidylglycerol synthase (n-C14:1), encoded by k141_93_298. MetaNetX MNXR102591.
- H2O + Phosphatidylglycerophosphate (ditetradec-7-enoyl, n-C14:1) → Phosphatidylglycerol (ditetradec-7-enoyl, n-C14:1) + Phosphate in the cytosol. Phosphatidylglycerol phosphate phosphatase (n-C14:1), encoded by k141_203_76 or k141_27_26. MetaNetX MNXR102562.
- CDP-1,2-ditetradec-7-enoylglycerol + L-Serine → CMP + H+ + Phosphatidylserine (ditetradec-7-enoyl, n-C14:1) in the cytosol. Phosphatidylserine syntase (n-C14:1), encoded by k141_26_3. MetaNetX MNXR103268.
- H+ + Phosphatidylserine (ditetradec-7-enoyl, n-C14:1) → CO2 + Phosphatidylethanolamine (ditetradec-7-enoyl, n-C14:1) in the cytosol. Phosphatidylserine decarboxylase (n-C14:1), encoded by k141_169_151. MetaNetX MNXR103231.
- H2O + Tetradecanoyl-phosphate (n-C14:1) → 2 H+ + Phosphate + Tetradecenoate (n-C14:1) in the cytosol. Acylphosphatase (C14:1), encoded by k141_161_99. MetaNetX MNXR95878.
- 2-Acyl-sn-glycero-3-phosphoethanolamine (n-C14:1) + ATP + Tetradecenoate (n-C14:1) → AMP + Phosphatidylethanolamine (ditetradec-7-enoyl, n-C14:1) + Diphosphate in the cytosol. 2-acyl-glycerophospho-ethanolamine acyltransferase (n-C14:1), encoded by k141_145_164. MetaNetX MNXR94759.
- 2-Acyl-sn-glycero-3-phosphoglycerol (n-C14:1) + ATP + Tetradecenoate (n-C14:1) → AMP + Phosphatidylglycerol (ditetradec-7-enoyl, n-C14:1) + Diphosphate in the cytosol. 2-acyl-glycerophospho-glycerol acyltransferase (n-C14:1), encoded by k141_145_164. MetaNetX MNXR94773.
- H+ + Cis-hexadec-9-enoyl-[acyl-carrier protein] (n-C16:1) + Phosphate → Acyl carrier protein + Hexadecanoyl-phosphate (n-C16:1) in the cytosol. Acyl-(acyl carrier protein):phosphate acyltransferase (C16:1), encoded by k141_147_6 or (k141_147_2 and k141_147_6). MetaNetX MNXR95399.
- Glycerol 3-phosphate + Hexadecanoyl-phosphate (n-C16:1) → 1-hexadec-9-enoyl-sn-glycerol 3-phosphate + H+ + Phosphate in the cytosol. Acyl-phosphate:glycerol-3-phosphate acyltransferase (C16:1), encoded by k141_123_49. MetaNetX MNXR95873.
- 1-hexadec-9-enoyl-sn-glycerol 3-phosphate + Cis-hexadec-9-enoyl-[acyl-carrier protein] (n-C16:1) → Acyl carrier protein + 1,2-dihexadec-9-enoyl-sn-glycerol 3-phosphate in the cytosol. 1-hexadec-7-enoyl-sn-glycerol 3-phosphate O-acyltransferase (n-C16:1) (EC 2.3.1.51), encoded by k141_123_12. MetaNetX MNXR95564.
- CTP + H+ + 1,2-dihexadec-9-enoyl-sn-glycerol 3-phosphate → CDP-1,2-dihexadec-9-enoylglycerol + Diphosphate in the cytosol. CDP-diacylglycerol synthetase (n-C16:1) (EC 2.7.7.41), encoded by k141_168_337 or k141_27_97. MetaNetX MNXR97159.
- CDP-1,2-dihexadec-9-enoylglycerol + H2O → CMP + 2 H+ + 1,2-dihexadec-9-enoyl-sn-glycerol 3-phosphate in the cytosol. CDP-Diacylglycerol pyrophostatase (n-C16:1) (EC 3.6.1.26), encoded by k141_167_85. MetaNetX MNXR96505.
- H2O + 1,2-dihexadec-9-enoyl-sn-glycerol 3-phosphate → 1,2-Diacyl-sn-glycerol (dihexadec-9-enoyl, n-C16:1) + Phosphate in the cytosol. Phosphatidate phosphatase (n-C16:1), encoded by k141_27_26. MetaNetX MNXR102353.
- 1,2-Diacyl-sn-glycerol (dihexadec-9-enoyl, n-C16:1) + ATP → ADP + H+ + 1,2-dihexadec-9-enoyl-sn-glycerol 3-phosphate in the cytosol. Diacylglycerol kinase (n-C16:1), encoded by k141_169_37. MetaNetX MNXR97097.
- CDP-1,2-dihexadec-9-enoylglycerol + Glycerol 3-phosphate → CMP + H+ + Phosphatidylglycerophosphate (dihexadec-9-enoyl, n-C16:1) in the cytosol. Phosphatidylglycerol synthase (n-C16:1) (EC 2.7.8.5), encoded by k141_93_298. MetaNetX MNXR102594.
- H2O + Phosphatidylglycerophosphate (dihexadec-9-enoyl, n-C16:1) → Phosphatidylglycerol (dihexadec-9-enoyl, n-C16:1) + Phosphate in the cytosol. Phosphatidylglycerol phosphate phosphatase (n-C16:1) (EC 3.1.3.27), encoded by k141_203_76 or k141_27_26. MetaNetX MNXR102565.
- CDP-1,2-dihexadec-9-enoylglycerol + L-Serine → CMP + H+ + Phosphatidylserine (dihexadec-9-enoyl, n-C16:1) in the cytosol. Phosphatidylserine syntase (n-C16:1) (EC 2.7.8.8), encoded by k141_26_3. MetaNetX MNXR103270.
- H+ + Phosphatidylserine (dihexadec-9-enoyl, n-C16:1) → CO2 + Phosphatidylethanolamine (dihexadec-9enoyl, n-C16:1) in the cytosol. Phosphatidylserine decarboxylase (n-C16:1) (EC 4.1.1.65), encoded by k141_169_151. MetaNetX MNXR103233.
- H2O + Hexadecanoyl-phosphate (n-C16:1) → 2 H+ + Hexadecenoate (n-C16:1) + Phosphate in the cytosol. Acylphosphatase (C16:1), encoded by k141_161_99. MetaNetX MNXR95880.
- 2-Acyl-sn-glycero-3-phosphoethanolamine (n-C16:1) + ATP + Hexadecenoate (n-C16:1) → AMP + Phosphatidylethanolamine (dihexadec-9enoyl, n-C16:1) + Diphosphate in the cytosol. 2-acyl-glycerophospho-ethanolamine acyltransferase (n-C16:1), encoded by k141_145_164. MetaNetX MNXR94761.
- 2-Acyl-sn-glycero-3-phosphoglycerol (n-C16:1) + ATP + Hexadecenoate (n-C16:1) → AMP + Phosphatidylglycerol (dihexadec-9-enoyl, n-C16:1) + Diphosphate in the cytosol. 2-acyl-glycerophospho-glycerol acyltransferase (n-C16:1), encoded by k141_145_164. MetaNetX MNXR94775.
- Acetol cytosol + H+ + NADH → (R)-Propane-1,2-diol + NAD+ in the cytosol. Aldose reductase (acetol), encoded by k141_167_116. MetaNetX MNXR95790.
- Sn-Glycero-3-phosphocholine + H2O → Choline + Glycerol 3-phosphate + H+ in the cytosol. Glycerophosphodiester phosphodiesterase (Glycerophosphocholine) (EC 3.1.4.2, 3.1.4.46), encoded by k141_63_105 or k141_96_10. Rhea 16061, 16062; KEGG R01030; MetaNetX MNXR100410.
- Dodecanoyl-ACP (n-C12:0ACP) + Glycerol 3-phosphate → 1-dodecanoyl-sn-glycerol 3-phosphate + Acyl carrier protein in the cytosol. Glycerol-3-phosphate acyltransferase (C12:0) (EC 2.3.1.15), encoded by k141_147_6 or k141_169_36 or (k141_147_2 and k141_169_36). MetaNetX MNXR99854.
- Glycerol 3-phosphate + Cis-tetradec-7-enoyl-[acyl-carrier protein] (n-C14:1) → 1-tetradec-7-enoyl-sn-glycerol 3-phosphate + Acyl carrier protein in the cytosol. Glycerol-3-phosphate acyltransferase (C14:1) (EC 2.3.1.15), encoded by k141_169_36 or (k141_147_2 and k141_169_36). MetaNetX MNXR99856.
- Glycerol 3-phosphate + Cis-hexadec-9-enoyl-[acyl-carrier protein] (n-C16:1) → 1-hexadec-9-enoyl-sn-glycerol 3-phosphate + Acyl carrier protein in the cytosol. Glycerol-3-phosphate acyltransferase (C16:1) (EC 2.3.1.15), encoded by k141_147_6 or k141_169_36 or (k141_147_2 and k141_169_36). MetaNetX MNXR99859.
- Dihydroxyacetone phosphate + H+ + NADH ⇌ Glycerol 3-phosphate + NAD+ in the cytosol. Glycerol 3 phosphate dehydrogenase  NAD (EC 1.1.1.8, 1.1.1.94), encoded by k141_113_46. Rhea 11092, 11093; KEGG R00842; MetaNetX MNXR99876.
- Glycerol 3-phosphate + Menaquinone 7 → Dihydroxyacetone phosphate + Menaquinol 7 in the cytosol. Glycerol 3 phosphate dehydrogenase  menaquinone 7, encoded by k141_63_131. MetaNetX MNXR99879.
- CDP-1,2-ditetradecanoylglycerol + Glycerol 3-phosphate → CMP + H+ + Phosphatidylglycerophosphate (ditetradecanoyl, n-C14:0) in the cytosol. Phosphatidylglycerol synthase (n-C14:0), encoded by k141_93_298. MetaNetX MNXR102590.
- H2O + Phosphatidylglycerophosphate (ditetradecanoyl, n-C14:0) → Phosphatidylglycerol (ditetradecanoyl, n-C14:0) + Phosphate in the cytosol. Phosphatidylglycerol phosphate phosphatase (n-C14:0), encoded by k141_203_76 or k141_27_26. MetaNetX MNXR102561.
- CDP-1,2-dihexadecanoylglycerol + Glycerol 3-phosphate → CMP + H+ + Phosphatidylglycerophosphate (dihexadecanoyl, n-C16:0) in the cytosol. Phosphatidylglycerol synthase (n-C16:0) (EC 2.7.8.5), encoded by k141_93_298. MetaNetX MNXR102592.
- H2O + Phosphatidylglycerophosphate (dihexadecanoyl, n-C16:0) → Phosphatidylglycerol (dihexadecanoyl, n-C16:0) + Phosphate in the cytosol. Phosphatidylglycerol phosphate phosphatase (n-C16:0) (EC 3.1.3.27), encoded by k141_203_76 or k141_27_26. MetaNetX MNXR102563.
- CDP-1,2-dioctadecanoylglycerol + Glycerol 3-phosphate → CMP + H+ + Phosphatidylglycerophosphate (dioctadecanoyl, n-C18:0) in the cytosol. Phosphatidylglycerol synthase (n-C18:0) (EC 2.7.8.5), encoded by k141_93_298. MetaNetX MNXR102595.
- H2O + Phosphatidylglycerophosphate (dioctadecanoyl, n-C18:0) → Phosphatidylglycerol (dioctadecanoyl, n-C18:0) + Phosphate in the cytosol. Phosphatidylglycerol phosphate phosphatase (n-C18:0) (EC 3.1.3.27), encoded by k141_203_76 or k141_27_26. MetaNetX MNXR102566.
- CDP-1,2-dioctadec-11-enoylglycerol + Glycerol 3-phosphate → CMP + H+ + Phosphatidylglycerophosphate (dioctadec-11-enoyl, n-C18:1) in the cytosol. Phosphatidylglycerol synthase (n-C18:1) (EC 2.7.8.5), encoded by k141_93_298. MetaNetX MNXR102596.
- H2O + Phosphatidylglycerophosphate (dioctadec-11-enoyl, n-C18:1) → Phosphatidylglycerol (dioctadec-11-enoyl, n-C18:1) + Phosphate in the cytosol. Phosphatidylglycerol phosphate phosphatase (n-C18:1) (EC 3.1.3.27), encoded by k141_203_76 or k141_27_26. MetaNetX MNXR102567.
- Sn-Glycero-3-phosphocholine + H2O → Choline + Glycerol 3-phosphate + H+ in the periplasm. Glycerophosphodiester phosphodiesterase (Glycerophosphocholine) (EC 3.1.4.2, 3.1.4.46), encoded by k141_96_10. Rhea 16061, 16062; KEGG R01030; MetaNetX MNXR100410.
- Glycerophosphoserine + H2O → Glycerol 3-phosphate + H+ + L-Serine in the cytosol. Glycerophosphodiester phosphodiesterase (Glycerophosphoserine) (EC 3.1.4.46), encoded by k141_63_105 or k141_96_10. Rhea 29875, 29876; MetaNetX MNXR100412.
- Glycerophosphoserine + H2O → Glycerol 3-phosphate + H+ + L-Serine in the periplasm. Glycerophosphodiester phosphodiesterase (Glycerophosphoserine) (EC 3.1.4.46), encoded by k141_96_10. Rhea 29875, 29876; MetaNetX MNXR100412.
- Sn-Glycero-3-phospho-1-inositol + H2O → Glycerol 3-phosphate + H+ + Myo-Inositol in the cytosol. Glycerophosphodiester phosphodiesterase (Glycerophosphoinositol) (EC 3.1.4.44), encoded by k141_63_105 or k141_96_10. Rhea 16501, 16502; KEGG R01193; MetaNetX MNXR100414.
- Sn-Glycero-3-phospho-1-inositol + H2O → Glycerol 3-phosphate + H+ + Myo-Inositol in the periplasm. Glycerophosphodiester phosphodiesterase (Glycerophosphoinositol) (EC 3.1.4.44), encoded by k141_96_10. Rhea 16501, 16502; KEGG R01193; MetaNetX MNXR100414.
- 2-dodecanoyl-sn-glycerol 3-phosphate + H2O → Dodecanoate (n-C12:0) + Glycerol 3-phosphate + 2 H+ in the cytosol. Lysophospholipase L2 (2-acylglycerophosphotidate, n-C12:0) (EC 3.1.1.5), encoded by k141_184_24. MetaNetX MNXR101162.
- 2-tetradec-7-enoyl-sn-glycerol 3-phosphate + H2O → Glycerol 3-phosphate + 2 H+ + Tetradecenoate (n-C14:1) in the cytosol. Lysophospholipase L2 (2-acylglycerophosphotidate, n-C14:1) (EC 3.1.1.5), encoded by k141_184_24. MetaNetX MNXR101164.
- 2-hexadec-9-enoyl-sn-glycerol 3-phosphate + H2O → Glycerol 3-phosphate + 2 H+ + Hexadecenoate (n-C16:1) in the cytosol. Lysophospholipase L2 (2-acylglycerophosphotidate, n-C16:1), encoded by k141_184_24. MetaNetX MNXR101166.
- 2-Acyl-sn-glycero-3-phosphoethanolamine (n-C12:0) + H2O → Dodecanoate (n-C12:0) + Sn-Glycero-3-phosphoethanolamine + H+ in the cytosol. Lysophospholipase L2 (2-acylglycerophosphoethanolamine, n-C12:0), encoded by k141_184_24. MetaNetX MNXR101183.
- Sn-Glycero-3-phosphoethanolamine + H2O → Ethanolamine + Glycerol 3-phosphate + H+ in the cytosol. Glycerophosphodiester phosphodiesterase (Glycerophosphoethanolamine) (EC 3.1.4.2, 3.1.4.46), encoded by k141_63_105 or k141_96_10. Rhea 29319, 29320; KEGG R01470; MetaNetX MNXR100411.
- 2-Acyl-sn-glycero-3-phosphoethanolamine (n-C14:1) + H2O → Sn-Glycero-3-phosphoethanolamine + H+ + Tetradecenoate (n-C14:1) in the cytosol. Lysophospholipase L2 (2-acylglycerophosphoethanolamine, n-C14:1), encoded by k141_184_24. MetaNetX MNXR101185.
- 2-Acyl-sn-glycero-3-phosphoethanolamine (n-C16:1) + H2O → Sn-Glycero-3-phosphoethanolamine + H+ + Hexadecenoate (n-C16:1) in the cytosol. Lysophospholipase L2 (2-acylglycerophosphoethanolamine, n-C16:1), encoded by k141_184_24. MetaNetX MNXR101187.
- 2-Acyl-sn-glycero-3-phosphoglycerol (n-C12:0) + H2O → Dodecanoate (n-C12:0) + Glycerophosphoglycerol + H+ in the cytosol. Lysophospholipase L2 (2-acylglycerophosphoglycerol, n-C12:0), encoded by k141_184_24. MetaNetX MNXR101190.
- Glycerophosphoglycerol + H2O → Glycerol 3-phosphate + Glycerol + H+ in the cytosol. Glycerophosphodiester phosphodiesterase (Glycerophosphoglycerol) (EC 3.1.4.46), encoded by k141_63_105 or k141_96_10. MetaNetX MNXR100413.